A KEGG organism pathway
Organism: Thalassospira lucentensis (Prokaryotes > Bacteria > Alphaproteobacteria > Thalassospira) (part 1 of 2)
The steps and any description are KEGG's general ones. This genome's genes are matched to them by orthology.

## Reaction sequence 1
1) L-Aspartate <=> 4-Phospho-L-aspartate. ATP + L-Aspartate <=> ADP + 4-Phospho-L-aspartate (R00480, EC 2.7.2.4). Catalysed by aspartate kinase: R1T41_02325, R1T41_18390.
2) 4-Phospho-L-aspartate <=> L-Aspartate 4-semialdehyde. L-Aspartate 4-semialdehyde + Orthophosphate + NADP+ <=> 4-Phospho-L-aspartate + NADPH + H+ (R02291, EC 1.2.1.11). Catalysed by aspartate-semialdehyde dehydrogenase: R1T41_09235, R1T41_10035.
3) L-Aspartate 4-semialdehyde <=> L-2,4-Diaminobutanoate. L-Glutamate + L-Aspartate 4-semialdehyde <=> 2-Oxoglutarate + L-2,4-Diaminobutanoate (R06977, EC 2.6.1.76). Catalysed by diaminobutyrate-2-oxoglutarate transaminase: R1T41_01900, ectB (R1T41_18380); L-2,4-diaminobutyrate transaminase: R1T41_11235, R1T41_21720.
4) L-2,4-Diaminobutanoate <=> N(gamma)-Acetyldiaminobutyrate. L-2,4-Diaminobutanoate + Acetyl-CoA <=> N(gamma)-Acetyldiaminobutyrate + CoA (R06978, EC 2.3.1.178). Catalysed by L-2,4-diaminobutyric acid acetyltransferase: ectA (R1T41_18375).
5) N(gamma)-Acetyldiaminobutyrate <=> Ectoine. N(gamma)-Acetyldiaminobutyrate <=> H2O + Ectoine (R06979, EC 4.2.1.108). Catalysed by L-ectoine synthase: R1T41_18385.

## Reaction sequence 2
1) D-Fructose 6-phosphate + D-Glyceraldehyde 3-phosphate <=> D-Erythrose 4-phosphate + D-Xylulose 5-phosphate (R01067, EC 2.2.1.1). Catalysed by transketolase: tkt (R1T41_15615).
2) D-Erythrose 4-phosphate + D-Fructose 6-phosphate <=> Sedoheptulose 7-phosphate + D-Glyceraldehyde 3-phosphate. Sedoheptulose 7-phosphate + D-Glyceraldehyde 3-phosphate <=> D-Erythrose 4-phosphate + D-Fructose 6-phosphate (R08575, EC 2.2.1.2). Catalysed by transaldolase: R1T41_04425, fsa (R1T41_09785).
3) Sedoheptulose 7-phosphate + D-Glyceraldehyde 3-phosphate <=> D-Ribose 5-phosphate + D-Xylulose 5-phosphate (R01641, EC 2.2.1.1). Catalysed by transketolase: tkt.
4) D-Xylulose 5-phosphate <=> D-Ribulose 5-phosphate. D-Ribulose 5-phosphate <=> D-Xylulose 5-phosphate (R01529, EC 5.1.3.1). Catalysed by ribulose-phosphate 3-epimerase: rpe (R1T41_06735).
5) D-Ribulose 5-phosphate <=> D-Ribose 5-phosphate. D-Ribose 5-phosphate <=> D-Ribulose 5-phosphate (R01056, EC 5.3.1.6). Catalysed by ribose 5-phosphate isomerase B: rpiB (R1T41_18560).

## Reaction sequence 3
1) beta-D-Glucose 6-phosphate <=> D-Glucono-1,5-lactone 6-phosphate. beta-D-Glucose 6-phosphate + NADP+ <=> D-Glucono-1,5-lactone 6-phosphate + NADPH + H+ (R02736, EC 1.1.1.363, 1.1.1.49). Catalysed by glucose-6-phosphate 1-dehydrogenase: zwf (R1T41_14315).
2) D-Glucono-1,5-lactone 6-phosphate <=> 6-Phospho-D-gluconate. D-Glucono-1,5-lactone 6-phosphate + H2O <=> 6-Phospho-D-gluconate (R02035, EC 3.1.1.31). Catalysed by 6-phosphogluconolactonase: pgl (R1T41_14320).
3) 6-Phospho-D-gluconate <=> 2-Dehydro-3-deoxy-6-phospho-D-gluconate. 6-Phospho-D-gluconate <=> 2-Dehydro-3-deoxy-6-phospho-D-gluconate + H2O (R02036, EC 4.2.1.12). Catalysed by phosphogluconate dehydratase: edd (R1T41_14325).
4) 2-Dehydro-3-deoxy-6-phospho-D-gluconate <=> D-Glyceraldehyde 3-phosphate + Pyruvate (R05605, EC 4.1.2.14). Catalysed by 2-dehydro-3-deoxyphosphogluconate aldolase / (4S)-4-hydroxy-2-oxoglutarate aldolase: R1T41_14335.

## Reaction sequence 4
1) Ectoine <=> N(alpha)-Acetyl-L-2,4-diaminobutyrate. Ectoine + H2O <=> N(alpha)-Acetyl-L-2,4-diaminobutyrate (R09800, EC 3.5.4.44). Catalysed by ectoine hydrolase: doeA (R1T41_11175).
2) N(alpha)-Acetyl-L-2,4-diaminobutyrate <=> L-2,4-Diaminobutanoate. N(alpha)-Acetyl-L-2,4-diaminobutyrate + H2O <=> L-2,4-Diaminobutanoate + Acetate (R09801, EC 3.5.1.125). Catalysed by N2-acetyl-L-2,4-diaminobutanoate deacetylase: doeB (R1T41_11170).
3) L-2,4-Diaminobutanoate <=> L-Aspartate 4-semialdehyde. Reaction R06977 (R1T41_01900, ectB, R1T41_11235, R1T41_21720), as in step 3 of reaction sequence 1.
4) L-Aspartate 4-semialdehyde <=> L-Aspartate. L-Aspartate 4-semialdehyde + NAD+ + H2O <=> L-Aspartate + NADH + H+ (R09805, EC 1.2.1.-). Catalysed by aspartate-semialdehyde dehydrogenase: R1T41_11240.

## Reaction sequence 5
1) Nitrate <=> Nitrite. Nitrite + Acceptor + H2O <=> Nitrate + Reduced acceptor (R00798, EC 1.7.99.-). Catalysed by assimilatory nitrate reductase catalytic subunit: R1T41_21815; nitrate reductase (cytochrome): napA (R1T41_04000); nitrate reductase (cytochrome), electron transfer subunit: R1T41_04005.
2) Nitrite <=> Ammonia. Ammonia + 3 NAD+ + 2 H2O <=> Nitrite + 3 NADH + 3 H+ (R00787, EC 1.7.1.4). Catalysed by nitrite reductase [NAD(P)H] small subunit: nirD (R1T41_21810); nitrite reductase [NAD(P)H] large subunit: nirB (R1T41_21805). Alternatively: Ammonia + 3 NADP+ + 2 H2O <=> Nitrite + 3 NADPH + 3 H+ (R00789, EC 1.7.1.4). Catalysed by nitrite reductase [NAD(P)H] small subunit: nirD; nitrite reductase [NAD(P)H] large subunit: nirB.

## Reaction sequence 6
1) Phthalate <=> cis-4,5-Dihydroxycyclohexa-1(6),2-diene-1,2-dicarboxylate. Phthalate + Oxygen + NADH + H+ <=> cis-4,5-Dihydroxycyclohexa-1(6),2-diene-1,2-dicarboxylate + NAD+ (R03630, EC 1.14.12.7). Catalysed by phthalate 4,5-dioxygenase: R1T41_00620; phthalate 4,5-dioxygenase reductase component: R1T41_00615.
2) cis-4,5-Dihydroxycyclohexa-1(6),2-diene-1,2-dicarboxylate <=> 4,5-Dihydroxyphthalate. cis-4,5-Dihydroxycyclohexa-1(6),2-diene-1,2-dicarboxylate + NAD+ <=> 4,5-Dihydroxyphthalate + NADH + H+ (R05275, EC 1.3.1.64). Catalysed by phthalate 4,5-cis-dihydrodiol dehydrogenase: R1T41_00610.
3) 4,5-Dihydroxyphthalate <=> 3,4-Dihydroxybenzoate. 4,5-Dihydroxyphthalate <=> 3,4-Dihydroxybenzoate + CO2 (R01635, EC 4.1.1.55). Catalysed by 4,5-dihydroxyphthalate decarboxylase: R1T41_00605.

## Reaction sequence 7
1) (S)-Malate <=> Pyruvate + CO2. (S)-Malate + NADP+ <=> Pyruvate + CO2 + NADPH + H+ (R00216, EC 1.1.1.40). Catalysed by malate dehydrogenase (oxaloacetate-decarboxylating)(NADP+): R1T41_07460, R1T41_11365.
2) Pyruvate <=> Phosphoenolpyruvate. ATP + Pyruvate + Orthophosphate <=> AMP + Phosphoenolpyruvate + Diphosphate (R00206, EC 2.7.9.1). Catalysed by pyruvate, orthophosphate dikinase: ppdK (R1T41_02865).

## Reaction sequence 8 (genes listed for only part of it)
1) Acetyl-CoA <=> Acetoacetyl-CoA. 2 Acetyl-CoA <=> CoA + Acetoacetyl-CoA (R00238, EC 2.3.1.16, 2.3.1.9). Catalysed by acetyl-CoA C-acetyltransferase: R1T41_04225, R1T41_06065; acetyl-CoA acyltransferase: R1T41_06870.
2) Acetoacetyl-CoA <=> (R)-3-Hydroxybutanoyl-CoA. (R)-3-Hydroxybutanoyl-CoA + NADP+ <=> Acetoacetyl-CoA + NADPH + H+ (R01977, EC 1.1.1.36). Catalysed by acetoacetyl-CoA reductase: phbB (R1T41_04220).
3) (R)-3-Hydroxybutanoyl-CoA <=> Crotonoyl-CoA. (R)-3-Hydroxybutanoyl-CoA <=> Crotonoyl-CoA + H2O (R03027, EC 4.2.1.55). Catalysed by 3-hydroxybutyryl-CoA dehydratase: R1T41_04550.
4) Crotonoyl-CoA <=> (2S)-Ethylmalonyl-CoA. (2S)-Ethylmalonyl-CoA + NADP+ <=> Crotonoyl-CoA + CO2 + NADPH + H+ (R09291, EC 1.3.1.85). Catalysed by crotonyl-CoA carboxylase/reductase: ccrA (R1T41_05150).
5) (2S)-Ethylmalonyl-CoA <=> (2R)-Ethylmalonyl-CoA (R09979, EC 5.1.99.1). Catalysed by methylmalonyl-CoA/ethylmalonyl-CoA epimerase: mce (R1T41_19085).
6) (2R)-Ethylmalonyl-CoA <=> (2S)-Methylsuccinyl-CoA (R09292, EC 5.4.99.63). Catalysed by ethylmalonyl-CoA mutase: R1T41_05145.
7) (2S)-Methylsuccinyl-CoA <=> 2-Methylfumaryl-CoA. (2S)-Methylsuccinyl-CoA + Electron-transferring flavoprotein <=> 2-Methylfumaryl-CoA + Reduced electron-transferring flavoprotein (R09293, EC 1.3.8.12). Catalysed by (2S)-methylsuccinyl-CoA dehydrogenase: R1T41_05155.
8) 2-Methylfumaryl-CoA <=> L-erythro-3-Methylmalyl-CoA. L-erythro-3-Methylmalyl-CoA <=> 2-Methylfumaryl-CoA + H2O (R05076, EC 4.2.1.148). Catalysed by 2-methylfumaryl-CoA hydratase: R1T41_05980.
9) L-erythro-3-Methylmalyl-CoA <=> Propanoyl-CoA + Glyoxylate. Propanoyl-CoA + Glyoxylate <=> L-erythro-3-Methylmalyl-CoA (R00934, EC 4.1.3.24). Catalysed by malyl-CoA/(S)-citramalyl-CoA lyase: R1T41_11295.
10) Glyoxylate <=> L-Malyl-CoA. L-Malyl-CoA <=> Acetyl-CoA + Glyoxylate (R00473, EC 4.1.3.24). Catalysed by malyl-CoA/(S)-citramalyl-CoA lyase: R1T41_11295.
11) L-Malyl-CoA <=> (S)-Malate. Reaction R10612. No gene is listed for this step.
12) From the product of step 9: Propanoyl-CoA <=> (S)-Methylmalonyl-CoA. ATP + Propanoyl-CoA + HCO3- <=> ADP + Orthophosphate + (S)-Methylmalonyl-CoA (R01859, EC 6.4.1.3). Catalysed by propionyl-CoA carboxylase alpha subunit: accC (R1T41_14805); propionyl-CoA carboxylase beta subunit: R1T41_14800.
13) (S)-Methylmalonyl-CoA <=> (R)-Methylmalonyl-CoA. (R)-Methylmalonyl-CoA <=> (S)-Methylmalonyl-CoA (R02765, EC 5.1.99.1). Catalysed by methylmalonyl-CoA/ethylmalonyl-CoA epimerase: mce.
14) (R)-Methylmalonyl-CoA <=> Succinyl-CoA (R00833, EC 5.4.99.2). Catalysed by methylmalonyl-CoA mutase: R1T41_05645, scpA (R1T41_05650).

## Reaction sequence 9 (genes listed for only part of it)
1) Acetyl-CoA <=> Malonyl-CoA. ATP + Acetyl-CoA + HCO3- <=> ADP + Orthophosphate + Malonyl-CoA (R00742, EC 6.4.1.2). Catalysed by acetyl-CoA carboxylase, biotin carboxylase subunit: accC (R1T41_20925); acetyl-CoA carboxylase carboxyl transferase subunit alpha: R1T41_11265; acetyl-CoA carboxylase carboxyl transferase subunit beta: accD (R1T41_07190); acetyl-CoA carboxylase biotin carboxyl carrier protein: accB (R1T41_20920).
2) Malonyl-CoA <=> 3-Oxopropanoate. Reaction R00740. No gene is listed for this step.
3) 3-Oxopropanoate <=> 3-Hydroxypropanoate. Reaction R09289. No gene is listed for this step.
4) 3-Hydroxypropanoate <=> 3-Hydroxypropionyl-CoA. Reaction R09286. No gene is listed for this step.
5) 3-Hydroxypropionyl-CoA <=> Propenoyl-CoA. 3-Hydroxypropionyl-CoA <=> Propenoyl-CoA + H2O (R03045, EC 4.2.1.17). Catalysed by enoyl-CoA hydratase: R1T41_08555.
6) Propenoyl-CoA <=> Propanoyl-CoA. Propanoyl-CoA + NADP+ <=> Propenoyl-CoA + NADPH + H+ (R00919, EC 1.3.1.-). Catalysed by acrylyl-CoA reductase (NADPH): R1T41_02830.
7) Propanoyl-CoA <=> (S)-Methylmalonyl-CoA. Reaction R01859 (accC, R1T41_14800), as in step 12 of reaction sequence 8.
8) (S)-Methylmalonyl-CoA <=> (R)-Methylmalonyl-CoA. Reaction R02765 (mce), as in step 13 of reaction sequence 8.
9) (R)-Methylmalonyl-CoA <=> Succinyl-CoA. Reaction R00833 (R1T41_05645, scpA), as in step 14 of reaction sequence 8.
10) Succinyl-CoA <=> Succinate. Reaction R00406. No gene is listed for this step.
11) Succinate <=> Fumarate. Quinone + Succinate <=> Hydroquinone + Fumarate (R02164, EC 1.3.5.1). Catalysed by succinate dehydrogenase flavoprotein subunit: sdhA (R1T41_05965); succinate dehydrogenase iron-sulfur subunit: R1T41_05960; succinate dehydrogenase cytochrome b subunit: sdhC (R1T41_05975); succinate dehydrogenase membrane anchor subunit: sdhD (R1T41_05970).
12) Fumarate <=> (S)-Malate. (S)-Malate <=> Fumarate + H2O (R01082, EC 4.2.1.2). Catalysed by fumarate hydratase, class II: fumC (R1T41_11830).
13) (S)-Malate <=> L-Malyl-CoA. Reaction R00406. No gene is listed for this step.
14) L-Malyl-CoA <=> Acetyl-CoA + Glyoxylate. Reaction R00473 (R1T41_11295), as in step 10 of reaction sequence 8.
15) From the product of step 6: Propanoyl-CoA <=> L-erythro-3-Methylmalyl-CoA. Reaction R00934 (R1T41_11295), as in step 9 of reaction sequence 8.
16) L-erythro-3-Methylmalyl-CoA <=> 2-Methylfumaryl-CoA. Reaction R05076 (R1T41_05980), as in step 8 of reaction sequence 8.
17) 2-Methylfumaryl-CoA <=> 3-Methylfumaryl-CoA. Reaction R09283. No gene is listed for this step.
18) 3-Methylfumaryl-CoA <=> (3S)-Citramalyl-CoA. Reaction R09282. No gene is listed for this step.
19) (3S)-Citramalyl-CoA <=> Acetyl-CoA + Pyruvate (R00237, EC 4.1.3.25). Catalysed by malyl-CoA/(S)-citramalyl-CoA lyase: R1T41_11295.

## Reaction sequence 10 (genes listed for only part of it)
1) CO2 + D-Ribulose 1,5-bisphosphate <=> 3-Phospho-D-glycerate. Reaction R00024. No gene is listed for this step.
2) 3-Phospho-D-glycerate <=> 3-Phospho-D-glyceroyl phosphate. ATP + 3-Phospho-D-glycerate <=> ADP + 3-Phospho-D-glyceroyl phosphate (R01512, EC 2.7.2.3). Catalysed by phosphoglycerate kinase: R1T41_10170.
3) 3-Phospho-D-glyceroyl phosphate <=> D-Glyceraldehyde 3-phosphate. D-Glyceraldehyde 3-phosphate + Orthophosphate + NAD+ <=> 3-Phospho-D-glyceroyl phosphate + NADH + H+ (R01061, EC 1.2.1.12). Catalysed by glyceraldehyde 3-phosphate dehydrogenase (phosphorylating): gap (R1T41_15610).
4) D-Glyceraldehyde 3-phosphate <=> Glycerone phosphate (R01015, EC 5.3.1.1). Catalysed by triosephosphate isomerase (TIM): tpiA (R1T41_18910).
5) D-Glyceraldehyde 3-phosphate + Glycerone phosphate <=> D-Fructose 1,6-bisphosphate. D-Fructose 1,6-bisphosphate <=> Glycerone phosphate + D-Glyceraldehyde 3-phosphate (R01068, EC 4.1.2.13). Catalysed by fructose-bisphosphate aldolase, class II: fbaA (R1T41_18120).
6) D-Fructose 1,6-bisphosphate <=> D-Fructose 6-phosphate. D-Fructose 1,6-bisphosphate + H2O <=> D-Fructose 6-phosphate + Orthophosphate (R00762, EC 3.1.3.11). Catalysed by fructose-1,6-bisphosphatase II / sedoheptulose-1,7-bisphosphatase: glpX (R1T41_16510).
7) D-Fructose 6-phosphate + D-Glyceraldehyde 3-phosphate <=> D-Erythrose 4-phosphate + D-Xylulose 5-phosphate. Reaction R01067 (tkt), as in step 1 of reaction sequence 2.
8) D-Erythrose 4-phosphate + Glycerone phosphate <=> Sedoheptulose 1,7-bisphosphate. Sedoheptulose 1,7-bisphosphate <=> Glycerone phosphate + D-Erythrose 4-phosphate (R01829, EC 4.1.2.13). Catalysed by fructose-bisphosphate aldolase, class II: fbaA.
9) From the product of step 7: D-Erythrose 4-phosphate + D-Fructose 6-phosphate <=> Sedoheptulose 7-phosphate + D-Glyceraldehyde 3-phosphate. Reaction R08575 (R1T41_04425, fsa), as in step 2 of reaction sequence 2.
10) From the product of step 8: Sedoheptulose 1,7-bisphosphate <=> Sedoheptulose 7-phosphate. Sedoheptulose 1,7-bisphosphate + H2O <=> Sedoheptulose 7-phosphate + Orthophosphate (R01845, EC 3.1.3.11, 3.1.3.37). Catalysed by fructose-1,6-bisphosphatase II / sedoheptulose-1,7-bisphosphatase: glpX.
11) Sedoheptulose 7-phosphate + D-Glyceraldehyde 3-phosphate <=> D-Ribose 5-phosphate + D-Xylulose 5-phosphate. Reaction R01641 (tkt), as in step 3 of reaction sequence 2.
12) D-Ribose 5-phosphate <=> D-Ribulose 5-phosphate. Reaction R01056 (rpiB), as in step 5 of reaction sequence 2.
13) From the product of step 11: D-Xylulose 5-phosphate <=> D-Ribulose 5-phosphate. Reaction R01529 (rpe), as in step 4 of reaction sequence 2.
14) D-Ribulose 5-phosphate <=> D-Ribulose 1,5-bisphosphate. Reaction R01523. No gene is listed for this step.

## Reaction sequence 11 (genes listed for only part of it)
1) beta-D-Glucose 6-phosphate <=> D-Glucono-1,5-lactone 6-phosphate. Reaction R02736 (zwf), as in step 1 of reaction sequence 3. Alternatively: beta-D-Glucose 6-phosphate + NAD+ <=> D-Glucono-1,5-lactone 6-phosphate + NADH + H+ (R10907, EC 1.1.1.363). Catalysed by glucose-6-phosphate 1-dehydrogenase: zwf.
2) D-Glucono-1,5-lactone 6-phosphate <=> 6-Phospho-D-gluconate. Reaction R02035 (pgl), as in step 2 of reaction sequence 3.
3) 6-Phospho-D-gluconate <=> D-Ribulose 5-phosphate. Reaction R01528 or R10221. No gene is listed for this step.
4) D-Ribulose 5-phosphate <=> D-Xylulose 5-phosphate. Reaction R01529 (rpe), as in step 4 of reaction sequence 2.
5) From the product of step 3: D-Ribulose 5-phosphate <=> D-Ribose 5-phosphate. Reaction R01056 (rpiB), as in step 5 of reaction sequence 2.
6) D-Ribose 5-phosphate + D-Xylulose 5-phosphate <=> Sedoheptulose 7-phosphate + D-Glyceraldehyde 3-phosphate. Reaction R01641 (tkt), as in step 3 of reaction sequence 2.
7) Sedoheptulose 7-phosphate + D-Glyceraldehyde 3-phosphate <=> D-Erythrose 4-phosphate + D-Fructose 6-phosphate. Reaction R08575 (R1T41_04425, fsa), as in step 2 of reaction sequence 2.
8) D-Erythrose 4-phosphate + D-Xylulose 5-phosphate <=> D-Fructose 6-phosphate + D-Glyceraldehyde 3-phosphate. Reaction R01067 (tkt), as in step 1 of reaction sequence 2.
9) D-Fructose 6-phosphate <=> alpha-D-Glucose 6-phosphate. alpha-D-Glucose 6-phosphate <=> D-Fructose 6-phosphate (R13199, EC 5.3.1.9). Catalysed by glucose-6-phosphate isomerase: pgi (R1T41_19605).
10) alpha-D-Glucose 6-phosphate <=> beta-D-Glucose 6-phosphate (R02739, EC 5.3.1.9). Catalysed by glucose-6-phosphate isomerase: pgi.

## Reaction sequence 12 (genes listed for only part of it)
1) Acetyl-CoA <=> Pyruvate. Reaction R01196 or R10866. No gene is listed for this step.
2) Pyruvate <=> Phosphoenolpyruvate. Reaction R00206 (ppdK), as in step 2 of reaction sequence 7.
3) Phosphoenolpyruvate <=> Oxaloacetate. Reaction R00345. No gene is listed for this step.
  Alternative to steps 2-3: Pyruvate <=> Oxaloacetate. ATP + Pyruvate + HCO3- <=> ADP + Orthophosphate + Oxaloacetate (R00344, EC 6.4.1.1). Catalysed by pyruvate carboxylase: pyc (R1T41_05425).
4) Oxaloacetate <=> (S)-Malate. (S)-Malate + NAD+ <=> Oxaloacetate + NADH + H+ (R00342, EC 1.1.1.37). Catalysed by malate dehydrogenase: mdh (R1T41_09705).
5) (S)-Malate <=> Fumarate. Reaction R01082 (fumC), as in step 12 of reaction sequence 9.
6) Fumarate <=> Succinate. Reaction R02164 (sdhA, R1T41_05960, sdhC, sdhD), as in step 11 of reaction sequence 9.
7) Succinate <=> Succinyl-CoA. ATP + Succinate + CoA <=> ADP + Orthophosphate + Succinyl-CoA (R00405, EC 6.2.1.5). Catalysed by succinyl-CoA synthetase alpha subunit: sucD (R1T41_09695); succinyl-CoA synthetase beta subunit: sucC (R1T41_09700).
8) Succinyl-CoA <=> 2-Oxoglutarate. Reaction R01197. No gene is listed for this step.
9) 2-Oxoglutarate <=> Isocitrate. Isocitrate + NADP+ <=> 2-Oxoglutarate + CO2 + NADPH + H+ (R00267, EC 1.1.1.42). Catalysed by isocitrate dehydrogenase: R1T41_12710.
10) Isocitrate <=> cis-Aconitate. Isocitrate <=> cis-Aconitate + H2O (R01900, EC 4.2.1.3). Catalysed by aconitate hydratase A / 2-methylisocitrate dehydratase: acnA (R1T41_04850).
11) cis-Aconitate <=> Citrate. Citrate <=> cis-Aconitate + H2O (R01325, EC 4.2.1.3). Catalysed by aconitate hydratase A / 2-methylisocitrate dehydratase: acnA.
12) Citrate <=> (3S)-Citryl-CoA. Reaction R01322. No gene is listed for this step.
13) (3S)-Citryl-CoA <=> Oxaloacetate + Acetyl-CoA. Reaction R00354. No gene is listed for this step.

## Reaction sequence 13 (genes listed for only part of it)
1) Glycine <=> L-Serine. 5,10-Methylenetetrahydrofolate + Glycine + H2O <=> Tetrahydrofolate + L-Serine (R00945, EC 2.1.2.1). Catalysed by glycine hydroxymethyltransferase: glyA (R1T41_18555).
2) L-Serine <=> Hydroxypyruvate. Reaction R00588. No gene is listed for this step.
3) Hydroxypyruvate <=> D-Glycerate. D-Glycerate + NAD+ <=> Hydroxypyruvate + NADH + H+ (R01388, EC 1.1.1.26, 1.1.1.81). Catalysed by glyoxylate reductase: R1T41_11395; glyoxylate/hydroxypyruvate reductase: R1T41_07835.
4) D-Glycerate <=> 2-Phospho-D-glycerate. D-Glycerate + ATP <=> 2-Phospho-D-glycerate + ADP (R08572, EC 2.7.1.165). Catalysed by glycerate 2-kinase: R1T41_15510.
5) 2-Phospho-D-glycerate <=> Phosphoenolpyruvate. 2-Phospho-D-glycerate <=> Phosphoenolpyruvate + H2O (R00658, EC 4.2.1.11). Catalysed by enolase 1/2/3: eno (R1T41_18890).
6) Phosphoenolpyruvate <=> Oxaloacetate. Reaction R00345. No gene is listed for this step.
7) Oxaloacetate <=> (S)-Malate. Reaction R00342 (mdh), as in step 4 of reaction sequence 12.
8) (S)-Malate <=> L-Malyl-CoA. Reaction R01256. No gene is listed for this step.
9) L-Malyl-CoA <=> Glyoxylate. Reaction R00473 (R1T41_11295), as in step 10 of reaction sequence 8.
10) Glyoxylate <=> Glycine. Reaction R00588. No gene is listed for this step.

## Reaction sequence 14
1) Sulfate <=> Adenylyl sulfate. ATP + Sulfate <=> Diphosphate + Adenylyl sulfate (R00529, EC 2.7.7.4). Catalysed by bifunctional enzyme CysN/CysC: cysN (R1T41_21735); sulfate adenylyltransferase subunit 2: cysD (R1T41_21730).
2) Adenylyl sulfate <=> 3'-Phosphoadenylyl sulfate. ATP + Adenylyl sulfate <=> ADP + 3'-Phosphoadenylyl sulfate (R00509, EC 2.7.1.25). Catalysed by bifunctional enzyme CysN/CysC: cysN.
3) 3'-Phosphoadenylyl sulfate <=> Sulfite. Thioredoxin + 3'-Phosphoadenylyl sulfate <=> Thioredoxin disulfide + Sulfite + Adenosine 3',5'-bisphosphate (R02021, EC 1.8.4.8). Catalysed by phosphoadenosine phosphosulfate reductase: R1T41_11945.
4) Sulfite <=> Hydrogen sulfide. Hydrogen sulfide + 3 NADP+ + 3 H2O <=> Sulfite + 3 NADPH + 3 H+ (R00858, EC 1.8.1.2). Catalysed by sulfite reductase (NADPH) hemoprotein beta-component: R1T41_21140.

## Further reactions
  Crotonoyl-CoA <=> (S)-3-Hydroxybutanoyl-CoA. (S)-3-Hydroxybutanoyl-CoA <=> Crotonoyl-CoA + H2O (R03026, EC 4.2.1.17). Catalysed by enoyl-CoA hydratase: R1T41_08555.
  (S)-3-Hydroxybutanoyl-CoA <=> Acetoacetyl-CoA. (S)-3-Hydroxybutanoyl-CoA + NAD+ <=> Acetoacetyl-CoA + NADH + H+ (R01975, EC 1.1.1.35). Catalysed by 3-hydroxyacyl-CoA dehydrogenase: R1T41_01660, R1T41_06875.
  2-Hydroxymuconate <=> gamma-Oxalocrotonate (R03966, EC 5.3.2.6). Catalysed by 4-oxalocrotonate tautomerase: R1T41_20500.
  2-Hydroxy-2,4-pentadienoate <=> 4-Hydroxy-2-oxopentanoate. 2-Hydroxy-2,4-pentadienoate + H2O <=> 4-Hydroxy-2-oxopentanoate (R02601, EC 4.2.1.80). Catalysed by 2-keto-4-pentenoate hydratase: R1T41_01190.
  2-Hydroxy-5-methyl-cis,cis-muconate <=> 2-Oxo-5-methyl-cis-muconate (R05389, EC 5.3.2.6). Catalysed by 4-oxalocrotonate tautomerase: R1T41_20500.
  Oxaloacetate + Acetyl-CoA <=> Citrate. Citrate + CoA <=> Acetyl-CoA + H2O + Oxaloacetate (R00351, EC 2.3.3.1). Catalysed by citrate synthase: R1T41_16680, R1T41_18965.
  Isocitrate <=> Oxalosuccinate. Isocitrate + NADP+ <=> Oxalosuccinate + NADPH + H+ (R01899, EC 1.1.1.42). Catalysed by isocitrate dehydrogenase: R1T41_12710.
  Oxalosuccinate <=> 2-Oxoglutarate. Oxalosuccinate <=> 2-Oxoglutarate + CO2 (R00268, EC 1.1.1.42). Catalysed by isocitrate dehydrogenase: R1T41_12710.
  2-Oxoglutarate <=> L-Glutamate. L-Glutamate + NADP+ + H2O <=> 2-Oxoglutarate + Ammonia + NADPH + H+ (R00248, EC 1.4.1.13). Catalysed by glutamate synthase (NADPH) large chain: gltB (R1T41_05495); glutamate synthase (NADPH) small chain: R1T41_05500.
  5-Oxopentanoate <=> Glutarate. 5-Oxopentanoate + NAD+ + H2O <=> Glutarate + NADH + H+ (R02401, EC 1.2.1.20). Catalysed by succinate-semialdehyde dehydrogenase / glutarate-semialdehyde dehydrogenase: R1T41_00950, R1T41_10635, R1T41_14240.
  Glutarate <=> Glutaryl-CoA. Glutarate + Succinyl-CoA <=> Glutaryl-CoA + Succinate (R13035, EC 2.8.3.-). Catalysed by glutaryl-CoA transferase: R1T41_04640.
  Glutaryl-CoA <=> Crotonoyl-CoA. Glutaryl-CoA + Electron-transferring flavoprotein <=> Crotonoyl-CoA + Reduced electron-transferring flavoprotein + CO2 (R02488, EC 1.3.8.6). Catalysed by glutaryl-CoA dehydrogenase: R1T41_04645.
  L-2-Aminoadipate 6-semialdehyde <=> L-2-Aminoadipate (R13037). Catalysed by L-aminoadipate-semialdehyde dehydrogenase: R1T41_06785.
  L-2-Aminoadipate <=> 2-Oxoadipate. L-2-Aminoadipate + 2-Oxoglutarate <=> 2-Oxoadipate + L-Glutamate (R01939, EC 2.6.1.39). Catalysed by 2-aminoadipate transaminase: R1T41_06790.
  (R)-2-Hydroxyglutarate <=> 2-Oxoglutarate (R13036, EC 1.1.-.-). Catalysed by (R)-2-hydroxyglutarate dehydrogenase: R1T41_15940.
  2-(1,2-Epoxy-1,2-dihydrophenyl)acetyl-CoA <=> 2-Oxepin-2(3H)-ylideneacetyl-CoA (R09837, EC 5.3.3.18). Catalysed by 2-(1,2-epoxy-1,2-dihydrophenyl)acetyl-CoA isomerase: R1T41_06890.
  3-Oxo-5,6-dehydrosuberyl-CoA <=> 5-Carboxy-2-pentenoyl-CoA. 3-Oxo-5,6-dehydrosuberyl-CoA + CoA <=> 5-Carboxy-2-pentenoyl-CoA + Acetyl-CoA (R09839, EC 2.3.1.223). Catalysed by 2-(1,2-epoxy-1,2-dihydrophenyl)acetyl-CoA isomerase: R1T41_06890.
  5-Carboxy-2-pentenoyl-CoA <=> (3S)-3-Hydroxyadipyl-CoA. 5-Carboxy-2-pentenoyl-CoA + H2O <=> (3S)-3-Hydroxyadipyl-CoA (R06942, EC 4.2.1.17). Catalysed by enoyl-CoA hydratase: R1T41_08555.
  (3S)-3-Hydroxyadipyl-CoA <=> 3-Oxoadipyl-CoA. (3S)-3-Hydroxyadipyl-CoA + NAD+ <=> 3-Oxoadipyl-CoA + NADH + H+ (R06941, EC 1.1.1.157). Catalysed by 3-hydroxybutyryl-CoA dehydrogenase: R1T41_05220.
  3-Oxoadipyl-CoA <=> Succinyl-CoA. Succinyl-CoA + Acetyl-CoA <=> CoA + 3-Oxoadipyl-CoA (R00829, EC 2.3.1.16, 2.3.1.174). Catalysed by acetyl-CoA acyltransferase: R1T41_06870; 3-oxoadipyl-CoA thiolase: pcaF (R1T41_19875).
  Acetate <=> Acetyl-CoA. ATP + Acetate + CoA <=> AMP + Diphosphate + Acetyl-CoA (R00235, EC 6.2.1.1). Catalysed by acetyl-CoA synthetase: R1T41_06400, acs (R1T41_08765).
  10-Formyltetrahydrofolate <=> 5,10-Methenyltetrahydrofolate. 5,10-Methenyltetrahydrofolate + H2O <=> 10-Formyltetrahydrofolate + H+ (R01655, EC 3.5.4.9). Catalysed by methylenetetrahydrofolate dehydrogenase (NADP+) / methenyltetrahydrofolate cyclohydrolase: folD (R1T41_09990).
  5,10-Methenyltetrahydrofolate <=> 5,10-Methylenetetrahydrofolate. 5,10-Methylenetetrahydrofolate + NADP+ <=> 5,10-Methenyltetrahydrofolate + NADPH (R01220, EC 1.5.1.5). Catalysed by methylenetetrahydrofolate dehydrogenase (NADP+) / methenyltetrahydrofolate cyclohydrolase: folD.
  5,10-Methylenetetrahydrofolate <=> 5-Methyltetrahydrofolate. 5-Methyltetrahydrofolate + NAD+ <=> 5,10-Methylenetetrahydrofolate + NADH + H+ (R07168, EC 1.5.1.54). Catalysed by methylenetetrahydrofolate reductase (NADH): metF (R1T41_03515).
  Maleic acid <=> Fumarate (R01087, EC 5.2.1.1). Catalysed by maleate isomerase: R1T41_11190.
  (2R)-3-Sulfolactate <=> 3-Sulfopyruvate. (2R)-3-Sulfolactate + NAD+ <=> 3-Sulfopyruvate + NADH + H+ (R07136, EC 1.1.1.37). Catalysed by malate dehydrogenase: mdh.
  D-Galactonate <=> 2-Dehydro-3-deoxy-D-galactonate. D-Galactonate <=> 2-Dehydro-3-deoxy-D-galactonate + H2O (R03033, EC 4.2.1.6). Catalysed by galactonate dehydratase: R1T41_03360.
  5-Carboxymethyl-2-hydroxymuconate <=> 5-Carboxy-2-oxohept-3-enedioate (R04379, EC 5.3.3.10). Catalysed by 5-carboxymethyl-2-hydroxymuconate isomerase: R1T41_08875.
  2-Dehydro-3-deoxy-D-gluconate <=> 2-Dehydro-3-deoxy-6-phospho-D-gluconate. ATP + 2-Dehydro-3-deoxy-D-gluconate <=> ADP + 2-Dehydro-3-deoxy-6-phospho-D-gluconate (R01541, EC 2.7.1.45). Catalysed by 2-dehydro-3-deoxygluconokinase: R1T41_19825.
  3-Oxopropanoate <=> Acetyl-CoA. 3-Oxopropanoate + CoA + NAD+ <=> Acetyl-CoA + CO2 + NADH + H+ (R00705, EC 1.2.1.18, 1.2.1.27). Catalysed by malonate-semialdehyde dehydrogenase (acetylating) / methylmalonate-semialdehyde dehydrogenase: R1T41_01475.
  3-Oxopropanoate <=> Acetyl-CoA. 3-Oxopropanoate + CoA + NADP+ <=> Acetyl-CoA + CO2 + NADPH + H+ (R00706, EC 1.2.1.18). Catalysed by malonate-semialdehyde dehydrogenase (acetylating) / methylmalonate-semialdehyde dehydrogenase: R1T41_01475.
  D-Fructose 6-phosphate <=> D-Fructose 1,6-bisphosphate. ATP + D-Fructose 6-phosphate <=> ADP + D-Fructose 1,6-bisphosphate (R00756, EC 2.7.1.11). Catalysed by ATP-dependent phosphofructokinase / diphosphate-dependent phosphofructokinase: R1T41_02155.
  Oxaloacetate <=> Phosphoenolpyruvate. ATP + Oxaloacetate <=> ADP + Phosphoenolpyruvate + CO2 (R00341, EC 4.1.1.49). Catalysed by phosphoenolpyruvate carboxykinase (ATP): R1T41_09145.
  2-Oxo-2,3-dihydrofuran-5-acetate <=> 3-Oxoadipate. 2-Oxo-2,3-dihydrofuran-5-acetate + H2O <=> 3-Oxoadipate (R02991, EC 3.1.1.24). Catalysed by 3-oxoadipate enol-lactonase: pcaD (R1T41_19905).
  3-(Methylthio)propanoyl-CoA <=> 3-(Methylthio)acryloyl-CoA. 3-(Methylthio)propanoyl-CoA + Acceptor <=> 3-(Methylthio)acryloyl-CoA + Reduced acceptor (R11130, EC 1.3.99.41). Catalysed by 3-(methylsulfanyl)propanoyl-CoA dehydrogenase: R1T41_06880, R1T41_21180.
  (Z)-But-2-ene-1,2,3-tricarboxylate <=> (2S,3R)-3-Hydroxybutane-1,2,3-tricarboxylate. (2S,3R)-3-Hydroxybutane-1,2,3-tricarboxylate <=> (Z)-But-2-ene-1,2,3-tricarboxylate + H2O (R04425, EC 4.2.1.99). Catalysed by aconitate hydratase A / 2-methylisocitrate dehydratase: acnA.
  Acetaldehyde <=> Acetate. Acetaldehyde + NAD+ + H2O <=> Acetate + NADH + H+ (R00710, EC 1.2.1.3). Catalysed by aldehyde dehydrogenase (NAD+): R1T41_04760, R1T41_04935, R1T41_18660.
  Acetaldehyde <=> Acetate. Acetaldehyde + NADP+ + H2O <=> Acetate + NADPH + H+ (R00711, EC 1.2.1.-). Catalysed by aldehyde dehydrogenase: adh (R1T41_21645).
  Glycolate <=> Glyoxylate. Glycolate + NADP+ <=> Glyoxylate + NADPH + H+ (R00465, EC 1.1.1.79). Catalysed by glyoxylate/hydroxypyruvate reductase: R1T41_07835.
  Glycolate <=> Glyoxylate. Glycolate + Oxygen <=> Glyoxylate + Hydrogen peroxide (R00475, EC 1.1.3.15). Catalysed by glycolate dehydrogenase FAD-linked subunit: R1T41_05420; glycolate dehydrogenase FAD-binding subunit: glcE (R1T41_05415); glycolate dehydrogenase iron-sulfur subunit: glcF (R1T41_05410).
  Glycolate <=> Glyoxylate. Glycolate + Acceptor <=> Glyoxylate + Reduced acceptor (R00476, EC 1.1.99.14). Catalysed by glycolate dehydrogenase FAD-linked subunit: R1T41_05420; glycolate dehydrogenase FAD-binding subunit: glcE; glycolate dehydrogenase iron-sulfur subunit: glcF.
  Glycolate <=> Glyoxylate. Glycolate + NAD+ <=> Glyoxylate + NADH + H+ (R00717, EC 1.1.1.26). Catalysed by glyoxylate reductase: R1T41_11395.
  Fumarate + Acetoacetate <=> 4-Fumarylacetoacetate. Acetoacetate + Fumarate <=> 4-Fumarylacetoacetate + H2O (R01364, EC 3.7.1.2). Catalysed by fumarylacetoacetate (FAA) hydrolase: R1T41_11025.
  (S)-Malate <=> Glyoxylate. (S)-Malate + CoA <=> Acetyl-CoA + H2O + Glyoxylate (R00472, EC 2.3.3.9). Catalysed by malate synthase: R1T41_09525.
  Pyruvate <=> Phosphoenolpyruvate. ATP + Pyruvate <=> ADP + Phosphoenolpyruvate (R00200, EC 2.7.1.40). Catalysed by pyruvate kinase: pyk (R1T41_16300).
  Pyruvate <=> Acetyl-CoA. Pyruvate + CoA + NAD+ <=> Acetyl-CoA + CO2 + NADH + H+ (R00209, EC 1.2.1.104). Catalysed by pyruvate dehydrogenase E1 component subunit alpha: pdhA (R1T41_18880); pyruvate dehydrogenase E1 component subunit beta: R1T41_18875; pyruvate dehydrogenase E1 component: R1T41_05715; dihydrolipoyl dehydrogenase: lpdA (R1T41_09680), lpdA (R1T41_18865); pyruvate dehydrogenase E2 component (dihydrolipoyllysine-residue acetyltransferase): R1T41_18870.
  Succinate semialdehyde <=> Succinate. Succinate semialdehyde + NAD+ + H2O <=> Succinate + NADH + H+ (R00713, EC 1.2.1.16). Catalysed by succinate-semialdehyde dehydrogenase / glutarate-semialdehyde dehydrogenase: R1T41_00950, R1T41_10635, R1T41_14240.
  Succinate semialdehyde <=> Succinate. Succinate semialdehyde + NADP+ + H2O <=> Succinate + NADPH + H+ (R00714, EC 1.2.1.16, 1.2.1.79). Catalysed by succinate-semialdehyde dehydrogenase / glutarate-semialdehyde dehydrogenase: R1T41_00950, R1T41_10635, R1T41_14240.

Name of this pathway: Microbial metabolism in diverse environments - Thalassospira lucentensis
KEGG pathway tlu01120
Class: Pathway map
